Chloroalkane and chloroalkene degradation - Salmonella enterica subsp. enterica serovar Bareilly
KEGG pathway seeb00625
Organism: Salmonella enterica subsp. enterica serovar Bareilly (Prokaryotes > Bacteria > Enterobacteria > Salmonella)
Genes are placed on KEGG's reference pathway by orthology. The organism may not use every step.
Class: Metabolism > Xenobiotics biodegradation and metabolism

[Reactions]
* Chloroacetic acid => Glycolate. Chloroacetic acid + H2O <=> Glycolate + Hydrochloric acid (R05287, EC 3.8.1.3). Catalysed by haloacetate dehalogenase: SEEB0189_017640.
* trans-3-Chloro-2-propene-1-ol => trans-3-Chloroallyl aldehyde. trans-3-Chloro-2-propene-1-ol + NAD+ <=> trans-3-Chloroallyl aldehyde + NADH + H+ (R05233, EC 1.1.1.1). Catalysed by S-(hydroxymethyl)glutathione dehydrogenase / alcohol dehydrogenase: SEEB0189_011375; acetaldehyde dehydrogenase / alcohol dehydrogenase: SEEB0189_010755; alcohol dehydrogenase, propanol-preferring: adhP (SEEB0189_011680); alcohol dehydrogenase: SEEB0189_022130.
* cis-3-Chloro-2-propene-1-ol => cis-3-Chloroallyl aldehyde. cis-3-Chloro-2-propene-1-ol + NAD+ <=> cis-3-Chloroallyl aldehyde + NADH + H+ (R05234, EC 1.1.1.1). Catalysed by S-(hydroxymethyl)glutathione dehydrogenase / alcohol dehydrogenase: SEEB0189_011375; acetaldehyde dehydrogenase / alcohol dehydrogenase: SEEB0189_010755; alcohol dehydrogenase, propanol-preferring: adhP; alcohol dehydrogenase: SEEB0189_022130.
